modelKMX_hLF (edkerk/pcSecYeastSpecies): Reactions with no subsystem (part 103 of 113)
Organism: an organism or community that the file does not name
17128 reactions and 738 genes.

- 629 ATP + 629 H2O + KLMA 10531 subunit => 629 H+ + 629 ADP + 629 phosphate + 21 L-glycine + 38 L-serine + 41 L-glutamate + 25 L-glutamine + 30 L-aspartate + 26 L-alanine + 21 L-asparagine + 19 L-arginine + 33 L-threonine + 3 L-cysteine + 3 L-tryptophan + 9 L-methionine + 47 L-leucine + 32 L-valine + 23 L-isoleucine + 47 L-lysine + 19 L-proline + 8 L-histidine + 26 L-phenylalanine + 14 L-tyrosine in the cytoplasm. r_KLMA_10531_subunit_degradation, no gene assigned.
- KLMA 10595 peptide => KLMA 10595 translocate 1 in the cytoplasm. KLMA_10595_Post_translation_PSTA_sec_RAC_complex, no gene assigned.
- ATP + H2O + KLMA 10595 translocate 1 => H+ + ADP + phosphate + KLMA 10595 translocate 2 in the cytoplasm. KLMA_10595_Post_translation_PSTA_sec_Ssa1_Ydj1_Snl1_complex, no gene assigned.
- KLMA 10595 translocate 2 => KLMA 10595 translocate 3 in the cytoplasm. KLMA_10595_Post_translation_PSTA_sec_SEC61SEC63C_complex, no gene assigned.
- KLMA 10631 peptide => KLMA 10631 folding in the cytoplasm. KLMA_10631 folding into c, no gene assigned.
- KLMA 10631 folding => KLMA 10631 misfolding in the cytoplasm. KLMA_10631 Misfolding, no gene assigned.
- KLMA 10631 misfolding => KLMA 10631 subunit in the cytoplasm. KLMA_10631 Misfolding, no gene assigned.
- 383 ATP + 383 H2O + KLMA 10631 subunit => 383 H+ + 383 ADP + 383 phosphate + 18 L-glycine + 24 L-serine + 42 L-glutamate + 16 L-glutamine + 17 L-aspartate + 15 L-alanine + 8 L-asparagine + 5 L-arginine + 15 L-threonine + 5 L-cysteine + 5 L-tryptophan + 6 L-methionine + 24 L-leucine + 9 L-valine + 15 L-isoleucine + 36 L-lysine + 14 L-proline + 3 L-histidine + 14 L-phenylalanine + 5 L-tyrosine in the cytoplasm. r_KLMA_10631_subunit_degradation, no gene assigned.
- KLMA 10694 peptide => KLMA 10694 folding in the cytoplasm. KLMA_10694 folding into c, no gene assigned.
- KLMA 10694 folding => KLMA 10694 misfolding in the cytoplasm. KLMA_10694 Misfolding, no gene assigned.
- KLMA 10694 misfolding => KLMA 10694 subunit in the cytoplasm. KLMA_10694 Misfolding, no gene assigned.
- 340 ATP + 340 H2O + KLMA 10694 subunit => 340 H+ + 340 ADP + 340 phosphate + 18 L-glycine + 14 L-serine + 18 L-glutamate + 15 L-glutamine + 21 L-aspartate + 14 L-alanine + 4 L-asparagine + 13 L-arginine + 11 L-threonine + 7 L-cysteine + 3 L-tryptophan + 6 L-methionine + 24 L-leucine + 14 L-valine + 17 L-isoleucine + 18 L-lysine + 11 L-proline + 9 L-histidine + 12 L-phenylalanine + 14 L-tyrosine in the cytoplasm. r_KLMA_10694_subunit_degradation, no gene assigned.
- KLMA 10700 peptide => KLMA 10700 folding in the cytoplasm. KLMA_10700 folding into c, no gene assigned.
- KLMA 10700 folding => KLMA 10700 misfolding in the cytoplasm. KLMA_10700 Misfolding, no gene assigned.
- KLMA 10700 misfolding => KLMA 10700 subunit in the cytoplasm. KLMA_10700 Misfolding, no gene assigned.
- 185 ATP + 185 H2O + KLMA 10700 subunit => 185 H+ + 185 ADP + 185 phosphate + 12 L-glycine + 10 L-serine + 5 L-glutamate + 7 L-glutamine + 5 L-aspartate + 12 L-alanine + 3 L-asparagine + 10 L-arginine + 7 L-threonine + 2 L-methionine + 11 L-leucine + 14 L-valine + 8 L-isoleucine + 17 L-lysine + 6 L-proline + 3 L-histidine + 6 L-phenylalanine + 6 L-tyrosine in the cytoplasm. r_KLMA_10700_subunit_degradation, no gene assigned.
- KLMA 10701 peptide => KLMA 10701 folding in the cytoplasm. KLMA_10701 folding into c, no gene assigned.
- KLMA 10701 folding => KLMA 10701 misfolding in the cytoplasm. KLMA_10701 Misfolding, no gene assigned.
- KLMA 10701 misfolding => KLMA 10701 subunit in the cytoplasm. KLMA_10701 Misfolding, no gene assigned.
- 258 ATP + 258 H2O + KLMA 10701 subunit => 258 H+ + 258 ADP + 258 phosphate + 8 L-glycine + 8 L-serine + 14 L-glutamate + 8 L-glutamine + 7 L-aspartate + 29 L-alanine + 7 L-asparagine + 25 L-arginine + 7 L-threonine + L-tryptophan + 3 L-methionine + 12 L-leucine + 14 L-valine + 11 L-isoleucine + 22 L-lysine + 9 L-proline + 5 L-histidine + 5 L-phenylalanine + 5 L-tyrosine in the cytoplasm. r_KLMA_10701_subunit_degradation, no gene assigned.
- KLMA 10702 peptide => KLMA 10702 folding in the cytoplasm. KLMA_10702 folding into c, no gene assigned.
- KLMA 10702 folding => KLMA 10702 misfolding in the cytoplasm. KLMA_10702 Misfolding, no gene assigned.
- KLMA 10702 misfolding => KLMA 10702 subunit in the cytoplasm. KLMA_10702 Misfolding, no gene assigned.
- 139 ATP + 139 H2O + KLMA 10702 subunit => 139 H+ + 139 ADP + 139 phosphate + 9 L-glycine + 5 L-serine + 15 L-glutamate + L-glutamine + 8 L-aspartate + 27 L-alanine + L-asparagine + 3 L-threonine + L-tryptophan + 3 L-methionine + 10 L-leucine + 5 L-valine + 5 L-isoleucine + 8 L-lysine + 2 L-proline + 4 L-phenylalanine + L-tyrosine in the cytoplasm. r_KLMA_10702_subunit_degradation, no gene assigned.
- KLMA 10719 peptide => KLMA 10719 folding in the cytoplasm. KLMA_10719 folding into c, no gene assigned.
- KLMA 10719 folding => KLMA 10719 misfolding in the cytoplasm. KLMA_10719 Misfolding, no gene assigned.
- KLMA 10719 misfolding => KLMA 10719 subunit in the cytoplasm. KLMA_10719 Misfolding, no gene assigned.
- 1487 ATP + 1487 H2O + KLMA 10719 subunit => 1487 H+ + 1487 ADP + 1487 phosphate + 21 L-glycine + 123 L-serine + 74 L-glutamate + 35 L-glutamine + 71 L-aspartate + 49 L-alanine + 65 L-asparagine + 33 L-arginine + 59 L-threonine + 17 L-cysteine + 12 L-tryptophan + 20 L-methionine + 168 L-leucine + 76 L-valine + 93 L-isoleucine + 90 L-lysine + 24 L-proline + 19 L-histidine + 63 L-phenylalanine + 33 L-tyrosine in the cytoplasm. r_KLMA_10719_subunit_degradation, no gene assigned.
- KLMA 10769 peptide => KLMA 10769 folding in the cytoplasm. KLMA_10769 folding into c, no gene assigned.
- KLMA 10769 folding => KLMA 10769 misfolding in the cytoplasm. KLMA_10769 Misfolding, no gene assigned.
- KLMA 10769 misfolding => KLMA 10769 subunit in the cytoplasm. KLMA_10769 Misfolding, no gene assigned.
- 208 ATP + 208 H2O + KLMA 10769 subunit => 208 H+ + 208 ADP + 208 phosphate + 12 L-glycine + 9 L-serine + 8 L-glutamate + 8 L-glutamine + 3 L-aspartate + 10 L-alanine + 7 L-asparagine + 12 L-arginine + 8 L-threonine + L-cysteine + 5 L-methionine + 8 L-leucine + 17 L-valine + 8 L-isoleucine + 19 L-lysine + 7 L-proline + 6 L-histidine + 5 L-phenylalanine + 8 L-tyrosine in the cytoplasm. r_KLMA_10769_subunit_degradation, no gene assigned.
- KLMA 10786 peptide => KLMA 10786 folding in the cytoplasm. KLMA_10786 folding into c, no gene assigned.
- KLMA 10786 folding => KLMA 10786 misfolding in the cytoplasm. KLMA_10786 Misfolding, no gene assigned.
- KLMA 10786 misfolding => KLMA 10786 subunit in the cytoplasm. KLMA_10786 Misfolding, no gene assigned.
- 306 ATP + 306 H2O + KLMA 10786 subunit => 306 H+ + 306 ADP + 306 phosphate + 18 L-glycine + 5 L-serine + 17 L-glutamate + 13 L-glutamine + 11 L-aspartate + 21 L-alanine + 8 L-asparagine + 26 L-arginine + 10 L-threonine + 2 L-cysteine + 4 L-methionine + 17 L-leucine + 20 L-valine + 12 L-isoleucine + 30 L-lysine + 9 L-proline + L-histidine + 6 L-phenylalanine + 7 L-tyrosine in the cytoplasm. r_KLMA_10786_subunit_degradation, no gene assigned.
- KLMA 20031 peptide => KLMA 20031 folding in the cytoplasm. KLMA_20031 folding into c, no gene assigned.
- KLMA 20031 folding => KLMA 20031 misfolding in the cytoplasm. KLMA_20031 Misfolding, no gene assigned.
- KLMA 20031 misfolding => KLMA 20031 subunit in the cytoplasm. KLMA_20031 Misfolding, no gene assigned.
- 544 ATP + 544 H2O + KLMA 20031 subunit => 544 H+ + 544 ADP + 544 phosphate + 21 L-glycine + 31 L-serine + 30 L-glutamate + 25 L-glutamine + 28 L-aspartate + 26 L-alanine + 26 L-asparagine + 15 L-arginine + 29 L-threonine + 2 L-cysteine + 18 L-methionine + 46 L-leucine + 16 L-valine + 25 L-isoleucine + 25 L-lysine + 23 L-proline + 8 L-histidine + 19 L-phenylalanine + 7 L-tyrosine in the cytoplasm. r_KLMA_20031_subunit_degradation, no gene assigned.
- KLMA 20053 peptide => KLMA 20053 folding in the cytoplasm. KLMA_20053 folding into c, no gene assigned.
- KLMA 20053 folding => KLMA 20053 misfolding in the cytoplasm. KLMA_20053 Misfolding, no gene assigned.
- KLMA 20053 misfolding => KLMA 20053 subunit in the cytoplasm. KLMA_20053 Misfolding, no gene assigned.
- 153 ATP + 153 H2O + KLMA 20053 subunit => 153 H+ + 153 ADP + 153 phosphate + 9 L-glycine + 8 L-serine + 6 L-glutamate + 5 L-glutamine + 3 L-aspartate + 12 L-alanine + 5 L-asparagine + 4 L-arginine + 6 L-threonine + 3 L-methionine + 14 L-leucine + 12 L-valine + 7 L-isoleucine + 12 L-lysine + 2 L-proline + 4 L-phenylalanine + 7 L-tyrosine in the cytoplasm. r_KLMA_20053_subunit_degradation, no gene assigned.
- KLMA 20054 peptide => KLMA 20054 folding in the cytoplasm. KLMA_20054 folding into c, no gene assigned.
- KLMA 20054 folding => KLMA 20054 misfolding in the cytoplasm. KLMA_20054 Misfolding, no gene assigned.
- KLMA 20054 misfolding => KLMA 20054 subunit in the cytoplasm. KLMA_20054 Misfolding, no gene assigned.
- 201 ATP + 201 H2O + KLMA 20054 subunit => 201 H+ + 201 ADP + 201 phosphate + 8 L-glycine + 13 L-serine + 10 L-glutamate + 9 L-glutamine + 3 L-aspartate + 22 L-alanine + L-asparagine + 17 L-arginine + 5 L-threonine + L-tryptophan + 2 L-methionine + 7 L-leucine + 9 L-valine + 7 L-isoleucine + 28 L-lysine + 3 L-proline + 3 L-histidine + 6 L-phenylalanine + 2 L-tyrosine in the cytoplasm. r_KLMA_20054_subunit_degradation, no gene assigned.
- KLMA 20084 peptide => KLMA 20084 folding in the cytoplasm. KLMA_20084 folding into c, no gene assigned.
- KLMA 20084 folding => KLMA 20084 misfolding in the cytoplasm. KLMA_20084 Misfolding, no gene assigned.
- KLMA 20084 misfolding => KLMA 20084 subunit in the cytoplasm. KLMA_20084 Misfolding, no gene assigned.
- 1306 ATP + 1306 H2O + KLMA 20084 subunit => 1306 H+ + 1306 ADP + 1306 phosphate + 67 L-glycine + 79 L-serine + 97 L-glutamate + 33 L-glutamine + 78 L-aspartate + 78 L-alanine + 40 L-asparagine + 21 L-arginine + 56 L-threonine + 10 L-cysteine + 5 L-tryptophan + 27 L-methionine + 115 L-leucine + 63 L-valine + 54 L-isoleucine + 65 L-lysine + 36 L-proline + 24 L-histidine + 26 L-phenylalanine + 32 L-tyrosine in the cytoplasm. r_KLMA_20084_subunit_degradation, no gene assigned.
- KLMA 20091 peptide => KLMA 20091 folding in the cytoplasm. KLMA_20091 folding into c, no gene assigned.
- KLMA 20091 folding => KLMA 20091 misfolding in the cytoplasm. KLMA_20091 Misfolding, no gene assigned.
- KLMA 20091 misfolding => KLMA 20091 subunit in the cytoplasm. KLMA_20091 Misfolding, no gene assigned.
- 106 ATP + 106 H2O + KLMA 20091 subunit => 106 H+ + 106 ADP + 106 phosphate + 4 L-glycine + 8 L-serine + 3 L-glutamate + 3 L-glutamine + 2 L-aspartate + 6 L-alanine + L-asparagine + 4 L-arginine + 10 L-threonine + 5 L-cysteine + 2 L-methionine + 9 L-leucine + 7 L-valine + L-isoleucine + 7 L-lysine + 4 L-proline + 4 L-histidine + 3 L-phenylalanine in the cytoplasm. r_KLMA_20091_subunit_degradation, no gene assigned.
- KLMA 20112 peptide => KLMA 20112 folding in the cytoplasm. KLMA_20112 folding into c, no gene assigned.
- KLMA 20112 folding => KLMA 20112 misfolding in the cytoplasm. KLMA_20112 Misfolding, no gene assigned.
- KLMA 20112 misfolding => KLMA 20112 subunit in the cytoplasm. KLMA_20112 Misfolding, no gene assigned.
- 279 ATP + 279 H2O + KLMA 20112 subunit => 279 H+ + 279 ADP + 279 phosphate + 21 L-glycine + 17 L-serine + 14 L-glutamate + 6 L-glutamine + 12 L-aspartate + 16 L-alanine + 9 L-asparagine + 6 L-arginine + 16 L-threonine + 4 L-cysteine + 2 L-tryptophan + 6 L-methionine + 13 L-leucine + 16 L-valine + 17 L-isoleucine + 16 L-lysine + 3 L-proline + 4 L-histidine + 5 L-phenylalanine + 13 L-tyrosine in the cytoplasm. r_KLMA_20112_subunit_degradation, no gene assigned.
- KLMA 20268 peptide => KLMA 20268 folding in the cytoplasm. KLMA_20268 folding into c, no gene assigned.
- KLMA 20268 folding => KLMA 20268 misfolding in the cytoplasm. KLMA_20268 Misfolding, no gene assigned.
- KLMA 20268 misfolding => KLMA 20268 subunit in the cytoplasm. KLMA_20268 Misfolding, no gene assigned.
- 334 ATP + 334 H2O + KLMA 20268 subunit => 334 H+ + 334 ADP + 334 phosphate + 32 L-glycine + 18 L-serine + 10 L-glutamate + 11 L-glutamine + 7 L-aspartate + 22 L-alanine + 7 L-asparagine + 18 L-arginine + 16 L-threonine + L-cysteine + 3 L-tryptophan + 4 L-methionine + 20 L-leucine + 23 L-valine + 16 L-isoleucine + 20 L-lysine + 15 L-proline + 3 L-histidine + 7 L-phenylalanine + 5 L-tyrosine in the cytoplasm. r_KLMA_20268_subunit_degradation, no gene assigned.
- KLMA 20318 peptide => KLMA 20318 folding in the cytoplasm. KLMA_20318 folding into c, no gene assigned.
- KLMA 20318 folding => KLMA 20318 misfolding in the cytoplasm. KLMA_20318 Misfolding, no gene assigned.
- KLMA 20318 misfolding => KLMA 20318 subunit in the cytoplasm. KLMA_20318 Misfolding, no gene assigned.
- 223 ATP + 223 H2O + KLMA 20318 subunit => 223 H+ + 223 ADP + 223 phosphate + 5 L-glycine + 9 L-serine + 9 L-glutamate + 6 L-glutamine + 6 L-aspartate + 10 L-alanine + 6 L-asparagine + 17 L-arginine + 9 L-threonine + 2 L-tryptophan + 5 L-methionine + 12 L-leucine + 19 L-valine + 7 L-isoleucine + 18 L-lysine + 8 L-proline + 7 L-histidine + 8 L-phenylalanine + 10 L-tyrosine in the cytoplasm. r_KLMA_20318_subunit_degradation, no gene assigned.
- KLMA 20339 peptide => KLMA 20339 folding in the cytoplasm. KLMA_20339 folding into c, no gene assigned.
- KLMA 20339 folding => KLMA 20339 misfolding in the cytoplasm. KLMA_20339 Misfolding, no gene assigned.
- KLMA 20339 misfolding => KLMA 20339 subunit in the cytoplasm. KLMA_20339 Misfolding, no gene assigned.
- 226 ATP + 226 H2O + KLMA 20339 subunit => 226 H+ + 226 ADP + 226 phosphate + 16 L-glycine + 11 L-serine + 12 L-glutamate + 7 L-glutamine + 7 L-aspartate + 9 L-alanine + 7 L-asparagine + 17 L-arginine + 9 L-threonine + L-cysteine + L-tryptophan + 5 L-methionine + 11 L-leucine + 13 L-valine + 12 L-isoleucine + 16 L-lysine + 5 L-proline + 4 L-histidine + 6 L-phenylalanine + 6 L-tyrosine in the cytoplasm. r_KLMA_20339_subunit_degradation, no gene assigned.
- KLMA 20340 peptide => KLMA 20340 folding in the cytoplasm. KLMA_20340 folding into c, no gene assigned.
- KLMA 20340 folding => KLMA 20340 misfolding in the cytoplasm. KLMA_20340 Misfolding, no gene assigned.
- KLMA 20340 misfolding => KLMA 20340 subunit in the cytoplasm. KLMA_20340 Misfolding, no gene assigned.
- 369 ATP + 369 H2O + KLMA 20340 subunit => 369 H+ + 369 ADP + 369 phosphate + 25 L-glycine + 22 L-serine + 16 L-glutamate + 14 L-glutamine + 17 L-aspartate + 25 L-alanine + 11 L-asparagine + 9 L-arginine + 18 L-threonine + 5 L-cysteine + 6 L-tryptophan + 6 L-methionine + 24 L-leucine + 18 L-valine + 15 L-isoleucine + 16 L-lysine + 7 L-proline + 7 L-histidine + 13 L-phenylalanine + 11 L-tyrosine in the cytoplasm. r_KLMA_20340_subunit_degradation, no gene assigned.
- KLMA 20355 peptide => KLMA 20355 folding in the cytoplasm. KLMA_20355 folding into c, no gene assigned.
- KLMA 20355 folding => KLMA 20355 misfolding in the cytoplasm. KLMA_20355 Misfolding, no gene assigned.
- KLMA 20355 misfolding => KLMA 20355 subunit in the cytoplasm. KLMA_20355 Misfolding, no gene assigned.
- 139 ATP + 139 H2O + KLMA 20355 subunit => 139 H+ + 139 ADP + 139 phosphate + 9 L-glycine + 14 L-serine + 17 L-glutamate + 5 L-aspartate + 22 L-alanine + 4 L-asparagine + 2 L-threonine + 3 L-methionine + 11 L-leucine + 7 L-valine + 2 L-isoleucine + 6 L-lysine + 2 L-proline + 2 L-phenylalanine + 2 L-tyrosine in the cytoplasm. r_KLMA_20355_subunit_degradation, no gene assigned.
- KLMA 20356 peptide => KLMA 20356 folding in the cytoplasm. KLMA_20356 folding into c, no gene assigned.
- KLMA 20356 folding => KLMA 20356 misfolding in the cytoplasm. KLMA_20356 Misfolding, no gene assigned.
- KLMA 20356 misfolding => KLMA 20356 subunit in the cytoplasm. KLMA_20356 Misfolding, no gene assigned.
- 184 ATP + 184 H2O + KLMA 20356 subunit => 184 H+ + 184 ADP + 184 phosphate + 10 L-glycine + 7 L-serine + 12 L-glutamate + L-glutamine + L-aspartate + 13 L-alanine + 5 L-asparagine + 14 L-arginine + 7 L-threonine + 7 L-methionine + 11 L-leucine + 13 L-valine + 6 L-isoleucine + 12 L-lysine + 10 L-proline + 3 L-histidine + 6 L-phenylalanine + 5 L-tyrosine in the cytoplasm. r_KLMA_20356_subunit_degradation, no gene assigned.
- KLMA 20403 peptide => KLMA 20403 folding in the cytoplasm. KLMA_20403 folding into c, no gene assigned.
- KLMA 20403 folding => KLMA 20403 misfolding in the cytoplasm. KLMA_20403 Misfolding, no gene assigned.
- KLMA 20403 misfolding => KLMA 20403 subunit in the cytoplasm. KLMA_20403 Misfolding, no gene assigned.
- 193 ATP + 193 H2O + KLMA 20403 subunit => 193 H+ + 193 ADP + 193 phosphate + 18 L-glycine + 6 L-serine + 7 L-glutamate + 2 L-glutamine + 3 L-aspartate + 13 L-alanine + 2 L-asparagine + 11 L-arginine + 6 L-threonine + 2 L-tryptophan + 4 L-methionine + 12 L-leucine + 13 L-valine + 5 L-isoleucine + 19 L-lysine + 8 L-proline + 10 L-histidine + 4 L-phenylalanine + 5 L-tyrosine in the cytoplasm. r_KLMA_20403_subunit_degradation, no gene assigned.
- KLMA 20409 peptide => KLMA 20409 folding in the cytoplasm. KLMA_20409 folding into c, no gene assigned.
- KLMA 20409 folding => KLMA 20409 misfolding in the cytoplasm. KLMA_20409 Misfolding, no gene assigned.
- KLMA 20409 misfolding => KLMA 20409 subunit in the cytoplasm. KLMA_20409 Misfolding, no gene assigned.
- 843 ATP + 843 H2O + KLMA 20409 subunit => 843 H+ + 843 ADP + 843 phosphate + 38 L-glycine + 32 L-serine + 61 L-glutamate + 30 L-glutamine + 39 L-aspartate + 44 L-alanine + 38 L-asparagine + 36 L-arginine + 27 L-threonine + 5 L-cysteine + 7 L-tryptophan + 7 L-methionine + 71 L-leucine + 32 L-valine + 32 L-isoleucine + 66 L-lysine + 31 L-proline + 11 L-histidine + 24 L-phenylalanine + 19 L-tyrosine in the cytoplasm. r_KLMA_20409_subunit_degradation, no gene assigned.
- KLMA 20442 peptide => KLMA 20442 folding in the cytoplasm. KLMA_20442 folding into c, no gene assigned.
- KLMA 20442 folding => KLMA 20442 misfolding in the cytoplasm. KLMA_20442 Misfolding, no gene assigned.
- KLMA 20442 misfolding => KLMA 20442 subunit in the cytoplasm. KLMA_20442 Misfolding, no gene assigned.
- 496 ATP + 496 H2O + KLMA 20442 subunit => 496 H+ + 496 ADP + 496 phosphate + 30 L-glycine + 25 L-serine + 25 L-glutamate + 31 L-glutamine + 30 L-aspartate + 5 L-alanine + 10 L-asparagine + 20 L-arginine + 35 L-threonine + 6 L-methionine + 46 L-leucine + 20 L-valine + 35 L-isoleucine + 35 L-lysine + 10 L-proline + 5 L-histidine + 10 L-phenylalanine + 5 L-tyrosine in the cytoplasm. r_KLMA_20442_subunit_degradation, no gene assigned.
- KLMA 20482 peptide => KLMA 20482 folding in the cytoplasm. KLMA_20482 folding into c, no gene assigned.
- KLMA 20482 folding => KLMA 20482 misfolding in the cytoplasm. KLMA_20482 Misfolding, no gene assigned.
- KLMA 20482 misfolding => KLMA 20482 subunit in the cytoplasm. KLMA_20482 Misfolding, no gene assigned.
- 417 ATP + 417 H2O + KLMA 20482 subunit => 417 H+ + 417 ADP + 417 phosphate + 10 L-glycine + 22 L-serine + 30 L-glutamate + 11 L-glutamine + 19 L-aspartate + 18 L-alanine + 16 L-asparagine + 28 L-arginine + 16 L-threonine + 2 L-cysteine + L-tryptophan + 4 L-methionine + 33 L-leucine + 19 L-valine + 30 L-isoleucine + 34 L-lysine + 14 L-proline + 2 L-histidine + 10 L-phenylalanine + 3 L-tyrosine in the cytoplasm. r_KLMA_20482_subunit_degradation, no gene assigned.
- KLMA 20492 peptide => KLMA 20492 folding in the cytoplasm. KLMA_20492 folding into c, no gene assigned.
- KLMA 20492 folding => KLMA 20492 misfolding in the cytoplasm. KLMA_20492 Misfolding, no gene assigned.
- KLMA 20492 misfolding => KLMA 20492 subunit in the cytoplasm. KLMA_20492 Misfolding, no gene assigned.
- 154 ATP + 154 H2O + KLMA 20492 subunit => 154 H+ + 154 ADP + 154 phosphate + 3 L-glycine + 8 L-serine + 3 L-glutamate + 5 L-aspartate + 17 L-alanine + 8 L-asparagine + 19 L-arginine + 2 L-threonine + 4 L-cysteine + 3 L-methionine + 4 L-leucine + 10 L-valine + 6 L-isoleucine + 12 L-lysine + 8 L-proline + 3 L-histidine + L-phenylalanine + 4 L-tyrosine in the cytoplasm. r_KLMA_20492_subunit_degradation, no gene assigned.
- KLMA 20495 peptide => KLMA 20495 folding in the cytoplasm. KLMA_20495 folding into c, no gene assigned.
- KLMA 20495 folding => KLMA 20495 misfolding in the cytoplasm. KLMA_20495 Misfolding, no gene assigned.
- KLMA 20495 misfolding => KLMA 20495 subunit in the cytoplasm. KLMA_20495 Misfolding, no gene assigned.
- 156 ATP + 156 H2O + KLMA 20495 subunit => 156 H+ + 156 ADP + 156 phosphate + 6 L-glycine + 7 L-serine + 11 L-glutamate + 4 L-glutamine + 7 L-aspartate + 6 L-alanine + 5 L-asparagine + 3 L-arginine + 13 L-threonine + L-tryptophan + 2 L-methionine + 7 L-leucine + 11 L-valine + 6 L-isoleucine + 14 L-lysine + 4 L-proline + 2 L-histidine + 6 L-phenylalanine + 6 L-tyrosine in the cytoplasm. r_KLMA_20495_subunit_degradation, no gene assigned.
- KLMA 20525 peptide => KLMA 20525 folding in the cytoplasm. KLMA_20525 folding into c, no gene assigned.
- KLMA 20525 folding => KLMA 20525 misfolding in the cytoplasm. KLMA_20525 Misfolding, no gene assigned.
- KLMA 20525 misfolding => KLMA 20525 subunit in the cytoplasm. KLMA_20525 Misfolding, no gene assigned.
- 484 ATP + 484 H2O + KLMA 20525 subunit => 484 H+ + 484 ADP + 484 phosphate + 13 L-glycine + 18 L-serine + 25 L-glutamate + 14 L-glutamine + 28 L-aspartate + 18 L-alanine + 21 L-asparagine + 26 L-arginine + 14 L-threonine + 4 L-cysteine + 7 L-tryptophan + 13 L-methionine + 32 L-leucine + 27 L-valine + 19 L-isoleucine + 27 L-lysine + 15 L-proline + 10 L-histidine + 17 L-phenylalanine + 26 L-tyrosine in the cytoplasm. r_KLMA_20525_subunit_degradation, no gene assigned.
- KLMA 20540 peptide => KLMA 20540 folding in the cytoplasm. KLMA_20540 folding into c, no gene assigned.
- KLMA 20540 folding => KLMA 20540 misfolding in the cytoplasm. KLMA_20540 Misfolding, no gene assigned.
- KLMA 20540 misfolding => KLMA 20540 subunit in the cytoplasm. KLMA_20540 Misfolding, no gene assigned.
- 326 ATP + 326 H2O + KLMA 20540 subunit => 326 H+ + 326 ADP + 326 phosphate + 17 L-glycine + 18 L-serine + 23 L-glutamate + 11 L-glutamine + 13 L-aspartate + 23 L-alanine + 9 L-asparagine + 12 L-arginine + 22 L-threonine + L-tryptophan + 5 L-methionine + 25 L-leucine + 12 L-valine + 17 L-isoleucine + 17 L-lysine + 5 L-proline + 2 L-histidine + 4 L-phenylalanine + 16 L-tyrosine in the cytoplasm. r_KLMA_20540_subunit_degradation, no gene assigned.
- KLMA 20558 peptide => KLMA 20558 folding in the cytoplasm. KLMA_20558 folding into c, no gene assigned.
- KLMA 20558 folding => KLMA 20558 misfolding in the cytoplasm. KLMA_20558 Misfolding, no gene assigned.
- KLMA 20558 misfolding => KLMA 20558 subunit in the cytoplasm. KLMA_20558 Misfolding, no gene assigned.
- 176 ATP + 176 H2O + KLMA 20558 subunit => 176 H+ + 176 ADP + 176 phosphate + 8 L-glycine + 4 L-serine + 10 L-glutamate + 4 L-glutamine + 2 L-aspartate + 12 L-alanine + 4 L-asparagine + 8 L-arginine + 8 L-threonine + L-tryptophan + 2 L-methionine + 7 L-leucine + 15 L-valine + 6 L-isoleucine + 22 L-lysine + 6 L-proline + 5 L-histidine + 9 L-phenylalanine + 4 L-tyrosine in the cytoplasm. r_KLMA_20558_subunit_degradation, no gene assigned.
- KLMA 20590 peptide => KLMA 20590 folding in the cytoplasm. KLMA_20590 folding into c, no gene assigned.
- KLMA 20590 folding => KLMA 20590 misfolding in the cytoplasm. KLMA_20590 Misfolding, no gene assigned.
- KLMA 20590 misfolding => KLMA 20590 subunit in the cytoplasm. KLMA_20590 Misfolding, no gene assigned.
- 141 ATP + 141 H2O + KLMA 20590 subunit => 141 H+ + 141 ADP + 141 phosphate + 11 L-glycine + 8 L-serine + 17 L-glutamate + 2 L-glutamine + 6 L-aspartate + 27 L-alanine + L-asparagine + 2 L-threonine + 3 L-methionine + 9 L-leucine + 4 L-valine + 6 L-isoleucine + 7 L-lysine + 2 L-proline + 3 L-phenylalanine + 2 L-tyrosine in the cytoplasm. r_KLMA_20590_subunit_degradation, no gene assigned.
- KLMA 20656 peptide => KLMA 20656 folding in the cytoplasm. KLMA_20656 folding into c, no gene assigned.
- KLMA 20656 folding => KLMA 20656 misfolding in the cytoplasm. KLMA_20656 Misfolding, no gene assigned.
- KLMA 20656 misfolding => KLMA 20656 subunit in the cytoplasm. KLMA_20656 Misfolding, no gene assigned.
- 551 ATP + 551 H2O + KLMA 20656 subunit => 551 H+ + 551 ADP + 551 phosphate + 15 L-glycine + 30 L-serine + 31 L-glutamate + 21 L-glutamine + 29 L-aspartate + 34 L-alanine + 16 L-asparagine + 12 L-arginine + 26 L-threonine + 7 L-cysteine + L-tryptophan + 15 L-methionine + 57 L-leucine + 16 L-valine + 25 L-isoleucine + 38 L-lysine + 7 L-proline + 8 L-histidine + 15 L-phenylalanine + 22 L-tyrosine in the cytoplasm. r_KLMA_20656_subunit_degradation, no gene assigned.
- KLMA 20661 peptide => KLMA 20661 folding in the cytoplasm. KLMA_20661 folding into c, no gene assigned.
- KLMA 20661 folding => KLMA 20661 misfolding in the cytoplasm. KLMA_20661 Misfolding, no gene assigned.
- KLMA 20661 misfolding => KLMA 20661 subunit in the cytoplasm. KLMA_20661 Misfolding, no gene assigned.
- 325 ATP + 325 H2O + KLMA 20661 subunit => 325 H+ + 325 ADP + 325 phosphate + 23 L-glycine + 19 L-serine + 16 L-glutamate + 9 L-glutamine + 14 L-aspartate + 22 L-alanine + 7 L-asparagine + 10 L-arginine + 16 L-threonine + 2 L-tryptophan + 5 L-methionine + 23 L-leucine + 18 L-valine + 15 L-isoleucine + 18 L-lysine + 12 L-proline + 4 L-histidine + 9 L-phenylalanine + 9 L-tyrosine in the cytoplasm. r_KLMA_20661_subunit_degradation, no gene assigned.
- KLMA 20742 peptide => KLMA 20742 folding in the cytoplasm. KLMA_20742 folding into c, no gene assigned.
- KLMA 20742 folding => KLMA 20742 misfolding in the cytoplasm. KLMA_20742 Misfolding, no gene assigned.
- KLMA 20742 misfolding => KLMA 20742 subunit in the cytoplasm. KLMA_20742 Misfolding, no gene assigned.
- 308 ATP + 308 H2O + KLMA 20742 subunit => 308 H+ + 308 ADP + 308 phosphate + 17 L-glycine + 11 L-serine + 23 L-glutamate + 5 L-glutamine + 8 L-aspartate + 26 L-alanine + 6 L-asparagine + 19 L-arginine + 11 L-threonine + L-cysteine + 7 L-methionine + 17 L-leucine + 24 L-valine + 16 L-isoleucine + 20 L-lysine + 9 L-proline + 3 L-histidine + 8 L-phenylalanine + 7 L-tyrosine in the cytoplasm. r_KLMA_20742_subunit_degradation, no gene assigned.
- KLMA 20760 peptide => KLMA 20760 folding in the cytoplasm. KLMA_20760 folding into c, no gene assigned.
- KLMA 20760 folding => KLMA 20760 misfolding in the cytoplasm. KLMA_20760 Misfolding, no gene assigned.
- KLMA 20760 misfolding => KLMA 20760 subunit in the cytoplasm. KLMA_20760 Misfolding, no gene assigned.
- 1484 ATP + 1484 H2O + KLMA 20760 subunit => 1484 H+ + 1484 ADP + 1484 phosphate + 64 L-glycine + 82 L-serine + 107 L-glutamate + 49 L-glutamine + 73 L-aspartate + 74 L-alanine + 62 L-asparagine + 52 L-arginine + 49 L-threonine + 12 L-cysteine + 11 L-tryptophan + 24 L-methionine + 119 L-leucine + 75 L-valine + 76 L-isoleucine + 79 L-lysine + 53 L-proline + 20 L-histidine + 37 L-phenylalanine + 25 L-tyrosine in the cytoplasm. r_KLMA_20760_subunit_degradation, no gene assigned.
- KLMA 20762 peptide => KLMA 20762 folding in the cytoplasm. KLMA_20762 folding into c, no gene assigned.
- KLMA 20762 folding => KLMA 20762 misfolding in the cytoplasm. KLMA_20762 Misfolding, no gene assigned.
- KLMA 20762 misfolding => KLMA 20762 subunit in the cytoplasm. KLMA_20762 Misfolding, no gene assigned.
- 137 ATP + 137 H2O + KLMA 20762 subunit => 137 H+ + 137 ADP + 137 phosphate + 9 L-glycine + 4 L-serine + 3 L-glutamate + 10 L-glutamine + L-aspartate + 7 L-alanine + L-asparagine + 7 L-arginine + 8 L-threonine + 5 L-cysteine + 3 L-methionine + 7 L-leucine + 5 L-valine + L-isoleucine + 23 L-lysine + L-proline + 4 L-histidine + 4 L-phenylalanine + 4 L-tyrosine in the cytoplasm. r_KLMA_20762_subunit_degradation, no gene assigned.
- KLMA 20783 peptide => KLMA 20783 folding in the cytoplasm. KLMA_20783 folding into c, no gene assigned.
- KLMA 20783 folding => KLMA 20783 misfolding in the cytoplasm. KLMA_20783 Misfolding, no gene assigned.
- KLMA 20783 misfolding => KLMA 20783 subunit in the cytoplasm. KLMA_20783 Misfolding, no gene assigned.
- 148 ATP + 148 H2O + KLMA 20783 subunit => 148 H+ + 148 ADP + 148 phosphate + 8 L-glycine + 13 L-serine + 5 L-glutamate + 3 L-glutamine + 6 L-alanine + 7 L-asparagine + 9 L-arginine + 3 L-threonine + L-cysteine + L-tryptophan + 4 L-methionine + 7 L-leucine + 12 L-valine + 6 L-isoleucine + 11 L-lysine + 6 L-proline + 2 L-histidine + 5 L-phenylalanine + 6 L-tyrosine in the cytoplasm. r_KLMA_20783_subunit_degradation, no gene assigned.
- KLMA 20810 peptide => KLMA 20810 folding in the cytoplasm. KLMA_20810 folding into c, no gene assigned.
- KLMA 20810 folding => KLMA 20810 misfolding in the cytoplasm. KLMA_20810 Misfolding, no gene assigned.
- KLMA 20810 misfolding => KLMA 20810 subunit in the cytoplasm. KLMA_20810 Misfolding, no gene assigned.
- 1111 ATP + 1111 H2O + KLMA 20810 subunit => 1111 H+ + 1111 ADP + 1111 phosphate + 33 L-glycine + 93 L-serine + 41 L-glutamate + 34 L-glutamine + 49 L-aspartate + 34 L-alanine + 70 L-asparagine + 18 L-arginine + 63 L-threonine + 9 L-cysteine + 11 L-tryptophan + 13 L-methionine + 102 L-leucine + 62 L-valine + 54 L-isoleucine + 60 L-lysine + 29 L-proline + 17 L-histidine + 38 L-phenylalanine + 26 L-tyrosine in the cytoplasm. r_KLMA_20810_subunit_degradation, no gene assigned.
- KLMA 30059 peptide => KLMA 30059 folding in the cytoplasm. KLMA_30059 folding into c, no gene assigned.
- KLMA 30059 folding => KLMA 30059 misfolding in the cytoplasm. KLMA_30059 Misfolding, no gene assigned.
- KLMA 30059 misfolding => KLMA 30059 subunit in the cytoplasm. KLMA_30059 Misfolding, no gene assigned.
- 1929 ATP + 1929 H2O + KLMA 30059 subunit => 1929 H+ + 1929 ADP + 1929 phosphate + 78 L-glycine + 150 L-serine + 143 L-glutamate + 42 L-glutamine + 97 L-aspartate + 81 L-alanine + 63 L-asparagine + 59 L-arginine + 82 L-threonine + 19 L-cysteine + 7 L-tryptophan + 33 L-methionine + 182 L-leucine + 76 L-valine + 98 L-isoleucine + 84 L-lysine + 54 L-proline + 20 L-histidine + 72 L-phenylalanine + 45 L-tyrosine in the cytoplasm. r_KLMA_30059_subunit_degradation, no gene assigned.
- KLMA 30060 peptide => KLMA 30060 folding in the cytoplasm. KLMA_30060 folding into c, no gene assigned.
- KLMA 30060 folding => KLMA 30060 misfolding in the cytoplasm. KLMA_30060 Misfolding, no gene assigned.
- KLMA 30060 misfolding => KLMA 30060 subunit in the cytoplasm. KLMA_30060 Misfolding, no gene assigned.
- 306 ATP + 306 H2O + KLMA 30060 subunit => 306 H+ + 306 ADP + 306 phosphate + 13 L-glycine + 15 L-serine + 22 L-glutamate + 5 L-glutamine + 12 L-aspartate + 16 L-alanine + 7 L-asparagine + 13 L-arginine + 13 L-threonine + 3 L-cysteine + 2 L-tryptophan + 5 L-methionine + 22 L-leucine + 20 L-valine + 12 L-isoleucine + 27 L-lysine + 11 L-proline + 2 L-histidine + 9 L-phenylalanine + 8 L-tyrosine in the cytoplasm. r_KLMA_30060_subunit_degradation, no gene assigned.
- KLMA 30066 peptide => KLMA 30066 folding in the cytoplasm. KLMA_30066 folding into c, no gene assigned.
- KLMA 30066 folding => KLMA 30066 misfolding in the cytoplasm. KLMA_30066 Misfolding, no gene assigned.
- KLMA 30066 misfolding => KLMA 30066 subunit in the cytoplasm. KLMA_30066 Misfolding, no gene assigned.
- 179 ATP + 179 H2O + KLMA 30066 subunit => 179 H+ + 179 ADP + 179 phosphate + 8 L-glycine + 10 L-serine + 5 L-glutamate + 7 L-glutamine + 4 L-aspartate + 19 L-alanine + 3 L-asparagine + 10 L-arginine + 8 L-threonine + 4 L-tryptophan + 2 L-methionine + 11 L-leucine + 17 L-valine + 6 L-isoleucine + 16 L-lysine + 4 L-proline + 3 L-phenylalanine + 2 L-tyrosine in the cytoplasm. r_KLMA_30066_subunit_degradation, no gene assigned.
- KLMA 30115 peptide => KLMA 30115 folding in the cytoplasm. KLMA_30115 folding into c, no gene assigned.
- KLMA 30115 folding => KLMA 30115 misfolding in the cytoplasm. KLMA_30115 Misfolding, no gene assigned.
- KLMA 30115 misfolding => KLMA 30115 subunit in the cytoplasm. KLMA_30115 Misfolding, no gene assigned.
- 423 ATP + 423 H2O + KLMA 30115 subunit => 423 H+ + 423 ADP + 423 phosphate + 23 L-glycine + 32 L-serine + 14 L-glutamate + 9 L-glutamine + 23 L-aspartate + 32 L-alanine + 20 L-asparagine + 13 L-arginine + 19 L-threonine + L-cysteine + 11 L-tryptophan + 6 L-methionine + 25 L-leucine + 31 L-valine + 16 L-isoleucine + 16 L-lysine + 8 L-proline + 8 L-histidine + 11 L-phenylalanine + 9 L-tyrosine in the cytoplasm. r_KLMA_30115_subunit_degradation, no gene assigned.
- KLMA 30116 peptide => KLMA 30116 translocate 1 in the cytoplasm. KLMA_30116_Post_translation_PSTB_sec_Sgt2_Get4_Get5_complex, no gene assigned.
- ATP + H2O + KLMA 30116 translocate 1 => H+ + ADP + phosphate + KLMA 30116 translocate 2 in the cytoplasm. KLMA_30116_Post_translation_PSTB_sec_Get3_complex, no gene assigned.
- KLMA 30184 peptide => KLMA 30184 folding in the cytoplasm. KLMA_30184 folding into c, no gene assigned.
- KLMA 30184 folding => KLMA 30184 misfolding in the cytoplasm. KLMA_30184 Misfolding, no gene assigned.
- KLMA 30184 misfolding => KLMA 30184 subunit in the cytoplasm. KLMA_30184 Misfolding, no gene assigned.
- 564 ATP + 564 H2O + KLMA 30184 subunit => 564 H+ + 564 ADP + 564 phosphate + 29 L-glycine + 28 L-serine + 38 L-glutamate + 15 L-glutamine + 32 L-aspartate + 23 L-alanine + 11 L-asparagine + 22 L-arginine + 24 L-threonine + 4 L-cysteine + 13 L-methionine + 47 L-leucine + 27 L-valine + 29 L-isoleucine + 43 L-lysine + 23 L-proline + 7 L-histidine + 10 L-phenylalanine + 10 L-tyrosine in the cytoplasm. r_KLMA_30184_subunit_degradation, no gene assigned.
- KLMA 30219 peptide => KLMA 30219 folding in the cytoplasm. KLMA_30219 folding into c, no gene assigned.
- KLMA 30219 folding => KLMA 30219 misfolding in the cytoplasm. KLMA_30219 Misfolding, no gene assigned.
- KLMA 30219 misfolding => KLMA 30219 subunit in the cytoplasm. KLMA_30219 Misfolding, no gene assigned.
- 321 ATP + 321 H2O + KLMA 30219 subunit => 321 H+ + 321 ADP + 321 phosphate + 7 L-glycine + 16 L-serine + 17 L-glutamate + 17 L-glutamine + 11 L-aspartate + 15 L-alanine + 18 L-asparagine + 7 L-arginine + 10 L-threonine + 3 L-cysteine + 8 L-methionine + 24 L-leucine + 25 L-valine + 23 L-isoleucine + 30 L-lysine + 7 L-proline + L-histidine + 4 L-phenylalanine + 5 L-tyrosine in the cytoplasm. r_KLMA_30219_subunit_degradation, no gene assigned.
- KLMA 30262 peptide => KLMA 30262 folding in the cytoplasm. KLMA_30262 folding into c, no gene assigned.
- KLMA 30262 folding => KLMA 30262 misfolding in the cytoplasm. KLMA_30262 Misfolding, no gene assigned.
- KLMA 30262 misfolding => KLMA 30262 subunit in the cytoplasm. KLMA_30262 Misfolding, no gene assigned.
- 442 ATP + 442 H2O + KLMA 30262 subunit => 442 H+ + 442 ADP + 442 phosphate + 16 L-glycine + 17 L-serine + 18 L-glutamate + 14 L-glutamine + 24 L-aspartate + 14 L-alanine + 14 L-asparagine + 14 L-arginine + 15 L-threonine + 5 L-cysteine + 5 L-tryptophan + 9 L-methionine + 37 L-leucine + 24 L-valine + 24 L-isoleucine + 31 L-lysine + 17 L-proline + 8 L-histidine + 13 L-phenylalanine + 22 L-tyrosine in the cytoplasm. r_KLMA_30262_subunit_degradation, no gene assigned.
- KLMA 30264 peptide => KLMA 30264 folding in the cytoplasm. KLMA_30264 folding into c, no gene assigned.
- KLMA 30264 folding => KLMA 30264 misfolding in the cytoplasm. KLMA_30264 Misfolding, no gene assigned.
- KLMA 30264 misfolding => KLMA 30264 subunit in the cytoplasm. KLMA_30264 Misfolding, no gene assigned.
- 503 ATP + 503 H2O + KLMA 30264 subunit => 503 H+ + 503 ADP + 503 phosphate + 31 L-glycine + 21 L-serine + 18 L-glutamate + 8 L-glutamine + 17 L-aspartate + 31 L-alanine + 7 L-asparagine + 31 L-arginine + 29 L-threonine + L-cysteine + 7 L-tryptophan + 7 L-methionine + 22 L-leucine + 41 L-valine + 13 L-isoleucine + 45 L-lysine + 14 L-proline + 17 L-histidine + 15 L-phenylalanine + 13 L-tyrosine in the cytoplasm. r_KLMA_30264_subunit_degradation, no gene assigned.
- KLMA 30457 peptide => KLMA 30457 folding in the cytoplasm. KLMA_30457 folding into c, no gene assigned.
- KLMA 30457 folding => KLMA 30457 misfolding in the cytoplasm. KLMA_30457 Misfolding, no gene assigned.
- KLMA 30457 misfolding => KLMA 30457 subunit in the cytoplasm. KLMA_30457 Misfolding, no gene assigned.
- 767 ATP + 767 H2O + KLMA 30457 subunit => 767 H+ + 767 ADP + 767 phosphate + 28 L-glycine + 47 L-serine + 21 L-glutamate + 50 L-glutamine + 24 L-aspartate + 33 L-alanine + 51 L-asparagine + 28 L-arginine + 44 L-threonine + 2 L-cysteine + 6 L-tryptophan + 24 L-methionine + 53 L-leucine + 41 L-valine + 26 L-isoleucine + 26 L-lysine + 37 L-proline + 7 L-histidine + 28 L-phenylalanine + 15 L-tyrosine in the cytoplasm. r_KLMA_30457_subunit_degradation, no gene assigned.
- KLMA 30466 peptide => KLMA 30466 folding in the cytoplasm. KLMA_30466 folding into c, no gene assigned.
- KLMA 30466 folding => KLMA 30466 misfolding in the cytoplasm. KLMA_30466 Misfolding, no gene assigned.
- KLMA 30466 misfolding => KLMA 30466 subunit in the cytoplasm. KLMA_30466 Misfolding, no gene assigned.
- 568 ATP + 568 H2O + KLMA 30466 subunit => 568 H+ + 568 ADP + 568 phosphate + 35 L-glycine + 18 L-serine + 47 L-glutamate + 16 L-glutamine + 26 L-aspartate + 36 L-alanine + 13 L-asparagine + 31 L-arginine + 25 L-threonine + 2 L-cysteine + 16 L-methionine + 35 L-leucine + 21 L-valine + 35 L-isoleucine + 32 L-lysine + 20 L-proline + 4 L-histidine + 16 L-phenylalanine + 10 L-tyrosine in the cytoplasm. r_KLMA_30466_subunit_degradation, no gene assigned.
- KLMA 30469 peptide => KLMA 30469 folding in the cytoplasm. KLMA_30469 folding into c, no gene assigned.
- KLMA 30469 folding => KLMA 30469 misfolding in the cytoplasm. KLMA_30469 Misfolding, no gene assigned.
- KLMA 30469 misfolding => KLMA 30469 subunit in the cytoplasm. KLMA_30469 Misfolding, no gene assigned.